One subsystem of azospira_genomic (mishakula-group/community_sampling), a genome-scale metabolic model of an organism or community that the file does not name: 5 reactions and 7 genes.
The model file names no subsystems; reactions are grouped by the subsystem or pathway that their identifiers have in BiGG, VMH, KEGG or MetaCyc, so a group may be only a fragment of its pathway.

1. L-Cysteine hydrogen-sulfide-lyase (deaminating; pyruvate-forming), EC 4.4.1.13, 4.4.1.6, 4.4.1.8
   H2O0 [oryzae_c] + L-Cysteine0 [oryzae_c] + 0.01 oryzae_CYSDS_oryzae_c upper bound [fraction_reaction] => H+0 [oryzae_c] + Pyruvate0 [oryzae_c] + NH30 [oryzae_c] + H2S0 [oryzae_c]
   Genes: oryzae_NC_016616_1_2159403_2158144 or oryzae_NC_016616_1_2161936_2160773 or oryzae_NC_016616_1_2389795_2388530 or oryzae_NC_016616_1_3231349_3232611 or oryzae_NC_016616_1_3419943_3418756 or oryzae_NC_016616_1_435874_434825

2. L-Cystine L-Cysteine-lyase (deaminating), EC 4.4.1.13, 4.4.1.6, 4.4.1.8
   H2O0 [oryzae_c] + L-Cystine0 [oryzae_c] + 0.01 oryzae_CTINBL_oryzae_c upper bound [fraction_reaction] <=> Pyruvate0 [oryzae_c] + NH30 [oryzae_c] + Thiocysteine0 [oryzae_c] + 0.01 oryzae_CTINBL_oryzae_c lower bound [fraction_reaction]
   Genes: oryzae_NC_016616_1_2159403_2158144 or oryzae_NC_016616_1_2161936_2160773 or oryzae_NC_016616_1_2389795_2388530 or oryzae_NC_016616_1_3231349_3232611 or oryzae_NC_016616_1_3419943_3418756 or oryzae_NC_016616_1_435874_434825

3. Cystathionine L-homocysteine-lyase (deaminating), EC 4.4.1.13, 4.4.1.6, 4.4.1.8
   H2O0 [oryzae_c] + Cystathionine0 [oryzae_c] + 0.01 oryzae_rxn00950_oryzae_c0_oryzae_c upper bound [fraction_reaction] => Pyruvate0 [oryzae_c] + NH30 [oryzae_c] + Homocysteine0 [oryzae_c]
   Genes: oryzae_NC_016616_1_2159403_2158144 or oryzae_NC_016616_1_2161936_2160773 or oryzae_NC_016616_1_2389792_2388530 or oryzae_NC_016616_1_3231349_3232611 or oryzae_NC_016616_1_3419943_3418756 or oryzae_NC_016616_1_435874_434825

4. Selenocystathionine L-homocysteine-lyase (deaminating), EC 4.4.1.13, 4.4.1.6, 4.4.1.8
   H2O0 [oryzae_c] + Selenocystathionine0 [oryzae_c] + 0.01 oryzae_SELCYSTL_oryzae_c upper bound [fraction_reaction] => Pyruvate0 [oryzae_c] + NH30 [oryzae_c] + Selenohomocysteine0 [oryzae_c]
   Genes: oryzae_NC_016616_1_2159403_2158144 or oryzae_NC_016616_1_2161936_2160773 or oryzae_NC_016616_1_2389792_2388530 or oryzae_NC_016616_1_3231349_3232611 or oryzae_NC_016616_1_3419943_3418756 or oryzae_NC_016616_1_435874_434825

5. L-cystathionine L-homocysteine-lyase (deaminating; pyruvate-forming), EC 4.4.1.13, 4.4.1.6, 4.4.1.8
   H2O0 [oryzae_c] + L-Cystathionine0 [oryzae_c] + 0.01 oryzae_rxn15166_oryzae_c0_oryzae_c upper bound [fraction_reaction] => Pyruvate0 [oryzae_c] + NH30 [oryzae_c] + Homocysteine0 [oryzae_c]
   Genes: oryzae_NC_016616_1_2159403_2158144 or oryzae_NC_016616_1_2161936_2160773 or oryzae_NC_016616_1_2389792_2388530 or oryzae_NC_016616_1_3231349_3232611 or oryzae_NC_016616_1_3419943_3418756 or oryzae_NC_016616_1_435874_434825

Genes: oryzae_NC_016616_1_2159403_2158144, oryzae_NC_016616_1_2161936_2160773, oryzae_NC_016616_1_2389795_2388530, oryzae_NC_016616_1_3231349_3232611, oryzae_NC_016616_1_3419943_3418756, oryzae_NC_016616_1_435874_434825, oryzae_NC_016616_1_2389792_2388530

Subsystem: glucosinolate biosynthesis from phenylalanine